GCF_903181455.1 (pascalaldo/bigg_models_data): Starch and sucrose metabolism
Organism: an organism or community that the file does not name
9 reactions and 11 genes.
The model file names no subsystems; reactions are grouped by the subsystem or pathway that their identifiers have in BiGG, VMH, KEGG or MetaCyc, so a group may be only a fragment of its pathway.

1. 6PHBG_2
   Cellobiose 6 phosphate C12H21O14P + H2O → D-Glucose 6-phosphate + D-Glucose + 2 H+  (cytosol)
   Genes: CLOINNGCF_903181455_11050 or CLOINNGCF_903181455_14140 or CLOINNGCF_903181455_15430 or CLOINNGCF_903181455_18270

2. Beta-fructofuranosidase
   H2O + Alpha,alpha'-Trehalose 6-phosphate ⇌ D-Fructose + D-Glucose 6-phosphate  (cytosol)
   Genes: CLOINNGCF_903181455_05425

3. Maltose 6  phosphate glucosidase, EC 3.2.1.122
   H2O + Maltose 6'-phosphate ⇌ D-Glucose 6-phosphate + D-Glucose  (cytosol)
   Genes: CLOINNGCF_903181455_05425 or CLOINNGCF_903181455_18270

4. Beta-glucosidase, EC 3.2.1.21, 3.2.1.74
   Cellobiose + H2O ⇌ 2 D-Glucose  (cytosol)
   Genes: CLOINNGCF_903181455_05065

5. Beta-glucoside kinase
   ATP + Cellobiose + H2O → ADP + D-Glucose 6-phosphate + D-Glucose + H+  (cytosol)
   Genes: CLOINNGCF_903181455_08605

6. FFSD_2
   H2O + Sucrose 6-phosphate → Beta-D-fructose + D-Glucose 6-phosphate  (cytosol)
   Genes: CLOINNGCF_903181455_01215

7. Alpha glucosidase, EC 3.2.1.20
   H2O + Maltose → 2 D-Glucose  (cytosol)
   Genes: CLOINNGCF_903181455_16180

8. MNXR86162
   Maltose + Phosphate → H2O + Maltose 6'-phosphate  (cytosol)
   Genes: CLOINNGCF_903181455_16175

9. PGMT_2
   Beta D Glucose 1 phosphate → D-Glucose 6-phosphate  (cytosol)
   Genes: CLOINNGCF_903181455_10645

Genes: CLOINNGCF_903181455_11050, CLOINNGCF_903181455_14140, CLOINNGCF_903181455_15430, CLOINNGCF_903181455_18270, CLOINNGCF_903181455_05065, CLOINNGCF_903181455_08605, CLOINNGCF_903181455_05425, CLOINNGCF_903181455_01215, CLOINNGCF_903181455_16180, CLOINNGCF_903181455_16175, CLOINNGCF_903181455_10645